Phenylalanine, tyrosine and tryptophan biosynthesis in an organism or community that the file does not name
Subsystem of Model Exported from COBRA Toolbox (emilpaulitz/PCM), a genome-scale metabolic model of an organism or community that the file does not name. It holds 16 reactions and 18 genes.

1. L-arogenate:NADP+ oxidoreductase, EC 1.3.1.78
   NADP+ + Arogenate → NADPH + CO2, carbon dioxide + L-Tyrosine  (chloroplast)
   Genes: ATIshikawa_1G24600
   Rhea 15417, 15418; KEGG R00733; MetaNetX MNXR106659

2. prephenate hydro-lyase (decarboxylating; phenylpyruvate-forming), EC 4.2.1.91, 4.2.1.51
   H+, proton + Prephenate ⇌ H2O, water + CO2, carbon dioxide + Phenylpyruvate  (chloroplast)
   Genes: ATIshikawa_1G17140 or ATIshikawa_2G27240 or ATIshikawa_3G16840 or ATIshikawa_5G29330
   Rhea 21648, 21649; KEGG R01373; MetaNetX MNXR151441

3. chorismate pyruvate-lyase (amino-accepting; anthranilate-forming), EC 4.1.3.27
   Ammonia + Chorismate ⇌ H2O, water + Pyruvate + H+, proton + Anthranilate  (chloroplast)
   Genes: ATIshikawa_5G56350
   KEGG R00985; MetaNetX MNXR152986

4. (1S,2R)-1-C-(indol-3-yl)glycerol 3-phosphate D-glyceraldehyde-3-phosphate-lyase, EC 4.2.1.20, 4.1.2.8
   Indoleglycerol phosphate ⇌ 2 H+, proton + Glyceraldehyde 3-phosphate + Indole  (chloroplast)
   Genes: ATIshikawa_3G49860 and ATIshikawa_5G53400
   Rhea 14081, 14082; KEGG R02340; MetaNetX MNXR151536

5. N-(5-Phospho-beta-D-ribosyl)anthranilate ketol-isomerase, EC 5.3.1.24
   3 H+, proton + N-(5-Phospho-D-ribosyl)anthranilate → 1-(2-Carboxyphenylamino)-1-deoxy-D-ribulose 5-phosphate  (chloroplast)
   Genes: ATIshikawa_1G36310 or ATIshikawa_5G14320
   Rhea 21540, 21541; KEGG R03509; MetaNetX MNXR103156

6. 1-(2-Carboxyphenylamino)-1-deoxy-D-ribulose-5-phosphate carboxy-lyase(cyclizing), EC 4.1.1.48
   1-(2-Carboxyphenylamino)-1-deoxy-D-ribulose 5-phosphate → H2O, water + CO2, carbon dioxide + Indoleglycerol phosphate  (chloroplast)
   Rhea 23476, 23477; KEGG R03508; MetaNetX MNXR145290

7. L-serine hydro-lyase [adding 1-C-(indol-3-yl)glycerol 3-phosphate; L-tryptophan and glyceraldehyde-3-phosphate-forming], EC 4.2.1.20
   Serine + Indoleglycerol phosphate → H2O, water + L-Tryptophan + 2 H+, proton + Glyceraldehyde 3-phosphate  (chloroplast)
   Genes: ATIshikawa_3G49860 and ATIshikawa_5G53400
   Rhea 10532, 10533; KEGG R02722; MetaNetX MNXR146414

8. AGN dehydratase, EC 4.2.1.91
   H+, proton + Arogenate → H2O, water + CO2, carbon dioxide + Phenylalanine  (chloroplast)
   Genes: ATIshikawa_1G17140 or ATIshikawa_2G27240 or ATIshikawa_3G16840 or ATIshikawa_5G29330
   Rhea 12536, 12537; KEGG R00691; MetaNetX MNXR95958

9. L-Phenylalanine:2-oxoglutarate aminotransferase, EC 2.6.1.1, 2.6.1.9
   alpha-Ketoglutarate, 2-Oxoglutarate + Phenylalanine ⇌ Glutamate + Phenylpyruvate  (chloroplast)
   Genes: ATIshikawa_2G22170 or ATIshikawa_4G39510
   Rhea 25152, 25153; KEGG R00694; MetaNetX MNXR126234

10. L-arogenate:2-oxoglutarate aminotransferase, EC 2.6.1.79
   alpha-Ketoglutarate, 2-Oxoglutarate + Arogenate ⇌ Glutamate + Prephenate  (chloroplast)
   Genes: ATIshikawa_2G22170
   Rhea 22880, 22881; KEGG R07276; MetaNetX MNXR149850

11. Chorismate pyruvatemutase, EC 5.4.99.5
   Chorismate ⇌ Prephenate  (chloroplast)
   Genes: ATIshikawa_3G37990
   Rhea 13897, 13898; KEGG R01715; MetaNetX MNXR153200

12. prephenate:NADP+ oxidoreductase(decarboxylating), EC 1.3.1.13
   NADP+ + H+, proton + Prephenate → NADPH + CO2, carbon dioxide + 3-(4-Hydroxyphenyl)pyruvate  (chloroplast)
   Rhea 21640, 21641; KEGG R01730; MetaNetX MNXR146106
   Note: Imported from aragem model, gpr from Uniprot

13. L-arogenate:2-oxoglutarate aminotransferase, EC 2.6.1.57, 2.6.1.78
   Oxaloacetate + Arogenate ⇌ Aspartate + Prephenate  (chloroplast)
   Genes: At2g22250
   Rhea 20445, 20446; KEGG R01731; MetaNetX MNXR147400
   Note: Imported from aragem model, gpr from Uniprot

14. L-serine hydro-lyase (adding indole; L-tryptophan-forming), EC 4.2.1.20
   Serine + Indole → H2O, water + L-Tryptophan  (chloroplast)
   Genes: ATIshikawa_3G49860 and ATIshikawa_5G53400
   Rhea 26434, 26435; KEGG R00674; MetaNetX MNXR146597

15. N-(5-Phospho-D-ribosyl)anthranilate:pyrophosphate phosphoribosyl-transferase, EC 2.4.2.18
   Diphosphate, Pyrophosphate + N-(5-Phospho-D-ribosyl)anthranilate ⇌ Anthranilate + 5-Phosphoribosyl 1-pyrophosphate  (chloroplast)
   Genes: ATIshikawa_5G25570
   Rhea 11768, 11769; KEGG R01073; MetaNetX MNXR190678

16. Chorismate pyruvate-lyase (amino-accepting), EC 4.1.3.27
   Glutamine + Chorismate → Pyruvate + Glutamate + H+, proton + Anthranilate  (chloroplast)
   Genes: (ATIshikawa_2G28970 and ATIshikawa_5G56350 and At3g55870) or (ATIshikawa_2G28970 and ATIshikawa_5G56350 and At5g05730)
   Rhea 21732, 21733; KEGG R00986; MetaNetX MNXR95843
   Note: GPR curated from Uniprot stating that this enzyme is aheterotetramer, and a phylogenetic tree from an MSA of allgenes from KEGG associated to this reaction to find out whichof the genes not manually curated in Uniprot is an isoform ofwhich manually curated subunit.

Genes: ATIshikawa_3G49860, ATIshikawa_5G53400, ATIshikawa_2G22170, ATIshikawa_4G39510, ATIshikawa_1G24600, ATIshikawa_5G56350, ATIshikawa_2G28970, At3g55870, At5g05730, ATIshikawa_5G25570, ATIshikawa_1G17140, ATIshikawa_2G27240, ATIshikawa_3G16840, ATIshikawa_5G29330, ATIshikawa_3G37990, ATIshikawa_1G36310, ATIshikawa_5G14320, At2g22250